Cardiolipin Biosynthesis CL(18:0/16:1(9Z)/18:1(11Z)/18:1(11Z)) (SMP0093457, PW094478)

Organism: Rattus norvegicus
Category: Metabolic

Summary
Cardiolipin (CL) is an important component of the inner mitochondrial membrane where it constitutes about 20% of the total lipid composition. It is essential for the optimal function of numerous enzymes that are involved in mitochondrial energy metabolism (Wikipedia). Cardiolipin biosynthesis occurs mainly in the mitochondria, but there also exists an alternative synthesis route for CDP-diacylglycerol that takes place in the endoplasmic reticulum. This second route may supplement this pathway. All membrane-localized enzymes are coloured dark green in the image. First, dihydroxyacetone phosphate (or glycerone phosphate) from glycolysis is used by the cytosolic enzyme glycerol-3-phosphate dehydrogenase [NAD(+)] to synthesize sn-glycerol 3-phosphate. Second, the mitochondrial outer membrane enzyme glycerol-3-phosphate acyltransferase esterifies an acyl-group to the sn-1 position of sn-glycerol 3-phosphate to form 1-acyl-sn-glycerol 3-phosphate (lysophosphatidic acid or LPA). Third, the enzyme 1-acyl-sn-glycerol-3-phosphate acyltransferase converts LPA into phosphatidic acid (PA or 1,2-diacyl-sn-glycerol 3-phosphate) by esterifying an acyl-group to the sn-2 position of the glycerol backbone. PA is then transferred to the inner mitochondrial membrane to continue cardiolipin synthesis. Fourth, magnesium-dependent phosphatidate cytidylyltransferase catalyzes the conversion of PA into CDP-diacylglycerol. Fifth, CDP-diacylglycerol--glycerol-3-phosphate 3-phosphatidyltransferase synthesizes phosphatidylglycerophosphate (PGP). Sixth, phosphatidylglycerophosphatase and protein-tyrosine phosphatase dephosphorylates PGP to form phosphatidylglycerol (PG). Last, cardiolipin synthase catalyzes the synthesis of cardiolipin by transferring a phosphatidyl group from a second CDP-diacylglycerol to PG. It requires a divalent metal cation cofactor.

Reactions
1. NADH + Dihydroxyacetone phosphate + Hydrogen Ion => NAD + Glycerol 3-phosphate; catalyst: Glycerol-3-phosphate dehydrogenase [NAD(+)], cytoplasmic (Gpd1l)
2. Stearoyl-CoA + Glycerol 3-phosphate => Coenzyme A + LPA(18:0/0:0); catalyst: Glycerol-3-phosphate acyltransferase 2, mitochondrial (Gpat2)
3. LPA(18:0/0:0) + Palmitoleyl-CoA => Coenzyme A + PA(18:0/16:1(9Z)); catalyst: 1-acylglycerol-3-phosphate O-acyltransferase 1
4. Transport: PA(18:0/16:1(9Z)) [Mitochondrial Outer Membrane] => PA(18:0/16:1(9Z)) [Mitochondrial Inner Membrane]
5. Cytidine triphosphate + PA(18:0/16:1(9Z)) => Pyrophosphate + CDP-DG(18:0/16:1(9Z)); catalyst: Phosphatidate cytidylyltransferase (Cds2); EC 2.7.7.41
6. CDP-DG(18:0/16:1(9Z)) + Glycerol 3-phosphate => Cytidine monophosphate + PGP(18:0/16:1(9Z)); catalyst: CDP-diacylglycerol--glycerol-3-phosphate 3-phosphatidyltransferase (Pgs1); EC 2.7.8.5
7. Water + PGP(18:0/16:1(9Z)) => PG(18:0/16:1(9Z)) + Phosphate; catalyst: Phosphatidylglycerophosphatase and protein-tyrosine phosphatase 1 (Ptpmt1)
8. PG(18:0/16:1(9Z)) + CDP-DG(18:1(11Z)/18:1(11Z)) => Cytidine monophosphate + CL(18:0/16:1(9Z)/18:1(11Z)/18:1(11Z)); catalyst: Cardiolipin synthase (CMP-forming) (Crls1)

Linked pathways
Glycolysis via Dihydroxyacetone phosphate

Proteins
Phosphatidate cytidylyltransferase (Cds2, G3V8W2); Phosphatidylglycerophosphatase and protein-tyrosine phosphatase 1 (Ptpmt1, G3V7B6); CDP-diacylglycerol--glycerol-3-phosphate 3-phosphatidyltransferase (Pgs1, D4A5W8); Cardiolipin synthase (CMP-forming) (Crls1, Q5U2V5); Glycerol-3-phosphate dehydrogenase [NAD(+)] (Gpd1l, D3ZAP9); Glycerol-3-phosphate acyltransferase 2, mitochondrial (Gpat2, D3ZI76); 1-acylglycerol-3-phosphate O-acyltransferase 1

Metabolites
CDP-DG(18:0/16:1(9Z)); CDP-DG(18:1(11Z)/18:1(11Z)); CL(18:0/16:1(9Z)/18:1(11Z)/18:1(11Z)); Coenzyme A; Cytidine monophosphate; Cytidine triphosphate; Dihydroxyacetone phosphate; Glycerol 3-phosphate; Hydrogen Ion; LPA(18:0/0:0); NAD; NADH; PA(18:0/16:1(9Z)); PG(18:0/16:1(9Z)); PGP(18:0/16:1(9Z)); Palmitoleyl-CoA; Phosphate; Pyrophosphate; Stearoyl-CoA; Water